One subsystem of blankName (saracardoso/Metabolic_Models), a genome-scale metabolic model of Homo sapiens: 49 reactions and 16 genes.

1. MAR08275, EC 2.4.1.206
   LacCer pool + UDP-N-acetylglucosamine => H+ + lc3Cer + UDP  (Golgi apparatus)
   Genes: B3GNT5

2. MAR08276, EC 2.4.1.-
   lc3Cer + UDP-galactose => H+ + lc4Cer + UDP  (Golgi apparatus)
   Genes: B3GALT5 Closed in the default model.

3. MAR08262, EC 2.4.1.69
   GDP-L-fucose + lc4Cer => GDP + H+ + type I H glycolipid  (Golgi apparatus)
   Genes: FUT1 or FUT2 Closed in the default model.

4. MAR08263
   type I H glycolipid + UDP-N-acetyl-D-galactosamine => H+ + type I A glycolipid + UDP  (Golgi apparatus)
   Genes: ABO Closed in the default model.

5. MAR08264, EC 2.4.1.65
   GDP-L-fucose + type I A glycolipid => fucacgalfucgalacglcgalgluside heparan sulfate + GDP + H+  (Golgi apparatus)
   Genes: FUT5 or FUT6 or FUT3 Closed in the default model.

6. MAR08267, EC 2.4.1.40
   type I H glycolipid + UDP-galactose => H+ + type I B glycolipid + UDP  (Golgi apparatus)
   Genes: ABO Closed in the default model.

7. MAR08268, EC 2.4.1.65
   GDP-L-fucose + type I B glycolipid => fucgalfucgalacglcgalgluside heparan sulfate + GDP + H+  (Golgi apparatus)
   Genes: FUT5 or FUT6 or FUT3 Closed in the default model.

8. MAR08271, EC 2.4.1.65
   GDP-L-fucose + type I H glycolipid => GDP + glycolipid + H+  (Golgi apparatus)
   Genes: FUT5 or FUT6 or FUT3 Closed in the default model.

9. Fucosyltransferase 3 (Galactoside 3 (4)-L-Fucosyltransferase, Lewis Blood Group Included) 1, EC 2.4.1.65
   GDP-L-fucose + type I H glycolipid => GDP + H+ + Leb Glycolipid  (Golgi apparatus)
   Genes: FUT3
   Evidence: PMID 12424536, 12493760, 1977660 Closed in the default model.

10. MAR08318, EC 2.4.99.6
   CMP-N-acetylneuraminate + lc4Cer => acngalacglcgalgluside heparan sulfate + CMP + H+  (Golgi apparatus)
   Genes: ST3GAL4 or ST3GAL3 Closed in the default model.

11. MAR08319
   acngalacglcgalgluside heparan sulfate + GDP-L-fucose => GDP + H+ + IV3Neu5Ac,III4Fuc-Lc4Cer  (Golgi apparatus)
   Genes: FUT3 Closed in the default model.

12. MAR08277, EC 2.4.1.-
   lc3Cer + UDP-galactose => H+ + lactoneotetraosylceramide + UDP  (Golgi apparatus)
   Genes: B3GNT3

13. MAR08278, EC 2.4.1.-
   lactoneotetraosylceramide + UDP-N-acetylglucosamine => H+ + nLc5Cer + UDP  (Golgi apparatus)
   Genes: B3GNT2

14. MAR08279, EC 2.4.1.-
   nLc5Cer [Golgi apparatus] + UDP-galactose [Golgi apparatus] => H+ [Golgi apparatus] + nLc6Cer [cytosol] + UDP [Golgi apparatus]
   Genes: B3GNT3 Closed in the default model.

15. UDP-GlcNac:Betagal Beta-1, 3-N-Acetylglucosaminyltransferase 3, Golgi Apparatus
   nLc5Cer + UDP-galactose => H+ + nLc6Cer + UDP  (Golgi apparatus)
   Genes: B3GNT3
   Evidence: PMID 10072769

16. MAR08291, EC 2.4.1.69
   GDP-L-fucose + nLc6Cer => GDP + H+ + VI2Fuc-nLc6  (Golgi apparatus)
   Genes: FUT1 or FUT2 Closed in the default model.

17. MAR08292, EC 2.4.1.40
   UDP-N-acetyl-D-galactosamine + VI2Fuc-nLc6 => acgalfucgalacglcgal14acglcgalgluside heparan sulfate + H+ + UDP  (Golgi apparatus)
   Genes: ABO Closed in the default model.

18. MAR08293, EC 2.4.1.-
   acgalfucgalacglcgal14acglcgalgluside heparan sulfate + UDP-galactose => galacgalfucgalacglcgal14acglcgalgluside heparan sulfate + H+ + UDP  (Golgi apparatus)
   Genes: B3GNT3 Closed in the default model.

19. MAR08294, EC 2.4.1.69
   galacgalfucgalacglcgal14acglcgalgluside heparan sulfate + GDP-L-fucose => fucgalacgalfucgalacglcgal14acglcgalgluside heparan sulfate + GDP + H+  (Golgi apparatus)
   Genes: FUT1 or FUT2 Closed in the default model.

20. MAR08295, EC 2.4.1.40
   fucgalacgalfucgalacglcgal14acglcgalgluside heparan sulfate + UDP-N-acetyl-D-galactosamine => H+ + type IIIAb + UDP  (Golgi apparatus)
   Genes: ABO Closed in the default model.

21. MAR08298, EC 2.4.1.40
   UDP-galactose + VI2Fuc-nLc6 => galfucgalacglcgal14acglcgalgluside heparan sulfate + H+ + UDP  (Golgi apparatus)
   Genes: ABO Closed in the default model.

22. MAR08330, EC 2.4.1.-
   GDP-L-fucose + VI2Fuc-nLc6 => fucfucgalacglcgal14acglcgalgluside heparan sulfate + GDP + H+  (Golgi apparatus)
   Genes: FUT9 Closed in the default model.

23. MAR08331, EC 2.4.1.-
   fucfucgalacglcgal14acglcgalgluside heparan sulfate + GDP-L-fucose => fucfucfucgalacglcgal14acglcgalgluside heparan sulfate + GDP + H+  (Golgi apparatus)
   Genes: FUT9 Closed in the default model.

24. MAR08305
   nLc6Cer + UDP-N-acetylglucosamine => H+ + nLc7Cer + UDP  (Golgi apparatus)
   Genes: B3GNT2

25. MAR08306, EC 2.4.1.-
   nLc7Cer + UDP-galactose => H+ + nLc8Cer + UDP  (Golgi apparatus)
   Genes: B3GNT3

26. MAR08307, EC 2.4.1.-
   GDP-L-fucose + nLc8Cer => fucgalacglc13galacglcgal14acglcgalgluside heparan sulfate + GDP + H+  (Golgi apparatus)
   Genes: FUT9

27. MAR08308, EC 2.4.1.-
   fucgalacglc13galacglcgal14acglcgalgluside heparan sulfate + GDP-L-fucose => fucfucgalacglc13galacglcgal14acglcgalgluside heparan sulfate + GDP + H+  (Golgi apparatus)
   Genes: FUT9

28. MAR08309, EC 2.4.1.-
   fucfucgalacglc13galacglcgal14acglcgalgluside heparan sulfate + GDP-L-fucose => fucfucfucgalacglc13galacglcgal14acglcgalgluside heparan sulfate + GDP + H+  (Golgi apparatus)
   Genes: FUT9

29. MAR08316, EC 2.4.1.150
   nLc6Cer + UDP-N-acetylglucosamine => G00077 + H+ + UDP  (Golgi apparatus)
   Genes: GCNT2 Closed in the default model.

30. MAR08317, EC 2.4.1.-
   G00077 [Golgi apparatus] + UDP-galactose [Golgi apparatus] => H+ [cytosol] + iso-nLc8Cer [cytosol] + UDP [Golgi apparatus]
   Genes: B3GNT3 Closed in the default model.

31. UDP-GlcNac:Betagal Beta-1, 3-N-Acetylglucosaminyltransferase 3, Golgi Apparatus
   G00077 + UDP-galactose => H+ + UDP + I-Antigen  (Golgi apparatus)
   Genes: B3GNT3
   Evidence: PMID 10072769 Closed in the default model.

32. Galactoside 2-Alpha-L-Fucosyltransferase 1, EC 2.4.1.69
   2 GDP-L-fucose + I-Antigen => fucfucgalacglcgalacglcgal14acglcgalgluside heparan sulfate + 2 GDP + 2 H+  (Golgi apparatus)
   Genes: FUT1
   Evidence: PMID 2118655 Closed in the default model.

33. MAR08302, EC 2.4.1.40
   fucfucgalacglcgalacglcgal14acglcgalgluside heparan sulfate + 2 UDP-galactose => galgalfucfucgalacglcgalacglcgal14acglcgalgluside heparan sulfate + 2 H+ + 2 UDP  (Golgi apparatus)
   Genes: ABO Closed in the default model.

34. MAR08332, EC 2.4.1.-
   GDP-L-fucose + nLc6Cer => GDP + H+ + V3Fuc-nLc6Cer  (Golgi apparatus)
   Genes: FUT9 Closed in the default model.

35. MAR08333, EC 2.4.1.-
   GDP-L-fucose + V3Fuc-nLc6Cer => fucfuc132galacglcgal14acglcgalgluside heparan sulfate + GDP + H+  (Golgi apparatus)
   Genes: FUT9 Closed in the default model.

36. MAR08334, EC 2.4.1.-
   GDP-L-fucose + nLc6Cer => GDP + H+ + III3Fuc-nLc6Cer  (Golgi apparatus)
   Genes: FUT9 Closed in the default model.

37. MAR08337, EC 2.4.99.10
   CMP-N-acetylneuraminate + nLc6Cer => CMP + H+ + VI3NeuAc-nLc6Cer  (Golgi apparatus)
   Genes: ST3GAL6 Closed in the default model.

38. MAR08280, EC 2.4.1.69
   GDP-L-fucose + lactoneotetraosylceramide => GDP + H+ + type II H glycolipid  (Golgi apparatus)
   Genes: FUT1 or FUT2 Closed in the default model.

39. MAR08281, EC 2.4.1.40
   type II H glycolipid + UDP-galactose => galfuc12gal14acglcgalgluside heparan sulfate + H+ + UDP  (Golgi apparatus)
   Genes: ABO Closed in the default model.

40. MAR08284, EC 2.4.1.40
   type II H glycolipid + UDP-N-acetyl-D-galactosamine => acgalfuc12gal14acglcgalgluside heparan sulfate + H+ + UDP  (Golgi apparatus)
   Genes: ABO Closed in the default model.

41. MAR08285, EC 2.4.1.-
   acgalfuc12gal14acglcgalgluside heparan sulfate + UDP-galactose => galacgalfuc12gal14acglcgalgluside heparan sulfate + H+ + UDP  (Golgi apparatus)
   Genes: B3GNT3 Closed in the default model.

42. MAR08286, EC 2.4.1.69
   galacgalfuc12gal14acglcgalgluside heparan sulfate + GDP-L-fucose => GDP + H+ + type III H glycolipid  (Golgi apparatus)
   Genes: FUT1 or FUT2 Closed in the default model.

43. MAR08288, EC 2.4.1.40
   type III H glycolipid + UDP-N-acetyl-D-galactosamine => H+ + type III A glycolipid + UDP  (Golgi apparatus)
   Genes: ABO Closed in the default model.

44. MAR08287, EC 2.4.1.-
   GDP-L-fucose + type II H glycolipid => GDP + glycolipid + H+  (Golgi apparatus)
   Genes: FUT9 Closed in the default model.

45. Alpha- (1, 3)-Fucosyltransferase, EC 2.4.1.152
   GDP-L-fucose + type II H glycolipid => GDP + H+ + Ley Glycolipid  (Golgi apparatus)
   Genes: FUT9
   Evidence: PMID 10386598 Closed in the default model.

46. MAR08322, EC 2.4.1.-
   GDP-L-fucose + lactoneotetraosylceramide => GDP + H+ + lacto-N-fucopentaosyl-III-ceramide  (Golgi apparatus)
   Genes: FUT9 Closed in the default model.

47. MAR08325, EC 2.4.99.10
   CMP-N-acetylneuraminate + lactoneotetraosylceramide => CMP + H+ + sialyl-3-paragloboside  (Golgi apparatus)
   Genes: ST3GAL6 Closed in the default model.

48. MAR08326, EC 2.4.1.-
   GDP-L-fucose + sialyl-3-paragloboside => GDP + H+ + IV3NeuAc,III3Fuc-nLc4Cer  (Golgi apparatus)
   Genes: FUT9 Closed in the default model.

49. MAR08327, EC 2.4.99.-
   CMP-N-acetylneuraminate + sialyl-3-paragloboside => 3,8-LD1 + CMP + H+  (Golgi apparatus)
   Genes: ST8SIA5 Closed in the default model.

Subsystem: Blood group biosynthesis